One subsystem of Mergem of CHO translated to metanetx (mergem v1.1.0) (natJimenez/eukaryo_methods), a genome-scale metabolic model of an organism or community that the file does not name: 4 reactions and 4 genes.

1. glutaminase
   L-glutamine + H2O -> L-glutamate + ammonia + H+  (cytosol)
   Genes: gp_EGW__ZERO____ONE____NINE____TWO____SIX______FOUR____SIX______ONE__ or gp_EGW__ZERO____EIGHT____FIVE____EIGHT____NINE______FOUR____SIX______ONE__ or gp_EGW__ONE____TWO____FOUR____NINE____FOUR______FOUR____SIX______ONE__

2. Aspartate--tRNA ligase
   tRNAAsn + L-aspartate + ATP -> an L-aspartyl-[tRNAAsn] + diphosphate + AMP  (cytosol)
   Genes: gp_EGV__NINE____THREE____TWO____NINE____TWO______FOUR____SIX______ONE__

3. RXN-20080
   ATP + an L-aspartyl-[tRNAAsn] -> ADP + a 4-phosphooxy-L-aspartyl-[tRNAAsn]  (cytosol)

4. RXN-20081
   a 4-phosphooxy-L-aspartyl-[tRNAAsn] + ammonia -> an L-asparaginyl-[tRNAAsn] + phosphate  (cytosol)

Genes: gp_EGW__ZERO____ONE____NINE____TWO____SIX______FOUR____SIX______ONE__, gp_EGW__ZERO____EIGHT____FIVE____EIGHT____NINE______FOUR____SIX______ONE__, gp_EGW__ONE____TWO____FOUR____NINE____FOUR______FOUR____SIX______ONE__, gp_EGV__NINE____THREE____TWO____NINE____TWO______FOUR____SIX______ONE__

Subsystem: L-asparagine biosynthesis III (tRNA-dependent)